One subsystem of blankName (saracardoso/Metabolic_Models), a genome-scale metabolic model of Homo sapiens: 21 reactions and 45 genes.

1. MAR00153, EC 6.2.1.17, 6.2.1.1, 3.1.2.2
   ATP + CoA + propanoate → AMP + PPi + propanoyl-CoA  (cytosol)
   Genes: ACSS3 or ACSS2 or ACSS1
   Evidence: PMID 11013297, 11013297, 10843999, 11150295, 1924964, 2009071, 7341659 Closed in the default model.

2. MAR04331, EC 6.2.1.17, 6.2.1.1
   AMP + H+ + propanoyl-CoA → CoA + propinol adenylate  (cytosol)
   Genes: ACSS3 or ACSS2 or ACSS1
   Evidence: PMID 10843999, 1924964, 2009071, 2884217, 7341659 Closed in the default model.

3. MAR08078
   H2O + OAA + propanoyl-CoA → 2-methylcitrate + CoA + H+  (cytosol)

4. MAR03800, EC 1.2.7.2
   2-oxobutyrate + CoA + NAD+ → CO2 + NADH + propanoyl-CoA  (mitochondria)
   Genes: BCKDHB and DLD and DBT and BCKDHA
   Evidence: PMID 2649080, 283398, 3718468, 9381974 Closed in the default model.

5. MAR03212, EC 1.3.99.3
   FAD + propanoyl-CoA → acrylyl-CoA + FADH2  (mitochondria)
   Genes: ACAD10 or ACADM or ACADS or ACAD8 or ACAD9 or ACADSB or ACAD11 Closed in the default model.

6. MAR03797, EC 6.2.1.17
   AMP + PPi + propanoyl-CoA → ATP + CoA + propanoate  (mitochondria)
   Genes: ACSS3 or ACSS2 or ACSS1
   Evidence: PMID 10843999, 11150295, 1924964, 2009071, 7341659 Closed in the default model.

7. MAR04460, EC 6.2.1.1, 6.2.1.17
   ATP + H+ + propanoate → PPi + propinol adenylate  (mitochondria)
   Genes: ACSS3 or ACSS2 or ACSS1
   Evidence: PMID 10843999, 1924964, 2009071, 2884217, 7341659 Closed in the default model.

8. Formation of 2-Methyl-3-Oxo-Valeryl Coa, EC 2.3.1.9
   2 propanoyl-CoA ⇌ CoA + 2-Methyl-3-Oxo-Valeryl Coenzyme A  (mitochondria)
   Genes: ACAT1

9. Formation of 2-Methyl-3-Oxo-Valerate
   H2O + 2-Methyl-3-Oxo-Valeryl Coenzyme A → CoA + H+ + 2-Methyl-3-Oxo-Valerate  (mitochondria)

10. MAR04105, EC 4.1.1.9
   H+ + malonyl-CoA → acetyl-CoA + CO2  (cytosol)
   Genes: MLYCD
   Evidence: PMID 101148, 10455107, 15003260, 4180063, 4731972, 5578610, 9869665

11. MAR04106, EC 4.1.1.9
   H+ + malonyl-CoA → acetyl-CoA + CO2  (mitochondria)
   Genes: MLYCD
   Evidence: PMID 101148, 10455107, 15003260, 4180063, 4731972, 5578610, 9869665

12. MAR04107, EC 4.1.1.9
   H+ + malonyl-CoA → acetyl-CoA + CO2  (peroxisome)
   Genes: MLYCD
   Evidence: PMID 101148, 10455107, 15003260, 4180063, 4731972, 5578610, 9869665

13. MAR04459, EC 6.2.1.1, 6.2.1.17
   ATP + H+ + propanoate → PPi + propinol adenylate  (cytosol)
   Genes: ACSS3 or ACSS2 or ACSS1
   Evidence: PMID 10843999, 1924964, 2009071, 2884217, 7341659 Closed in the default model.

14. MAR04464, EC 4.1.1.4
   acetoacetate + H+ → acetone + CO2  (mitochondria)
   Evidence: PMID 4076528, 4624981, 963888 Closed in the default model.

15. MAR04741, EC 3.1.2.4
   3-hydroxypropionyl-CoA + H2O → CoA + H+ + hydracrylate  (mitochondria)
   Genes: HIBCH
   Evidence: PMID 10989434, 8188708, 8824301

16. MAR04497, EC 1.1.1.59
   hydracrylate + NAD+ → 3-oxopropanoate + H+ + NADH  (mitochondria)
   Genes: DHCR24
   Evidence: PMID 13672942

17. MAR04282, EC 1.2.1.18, 1.2.1.27
   3-oxopropanoate + CoA + NAD+ → acetyl-CoA + CO2 + NADH  (mitochondria)
   Genes: ALDH6A1
   Evidence: PMID 10989432, 1527093, 2768248, 4285894

18. MAR09803
   2 H+ + malonyl-CoA + NADPH → H2O + NADP+ + 3-oxopropionyl-CoA  (mitochondria) Closed in the default model.

19. MAR09804, EC 1.1.1.-
   3-hydroxypropionyl-CoA + NADP+ → H+ + NADPH + 3-oxopropionyl-CoA  (mitochondria)
   Genes: HSD17B14 or HSD3B7 or DHRS2 or HTATIP2 or RDH10 or MDH1B or RDH12 or CBR4 or CTBP1 or RDH13 or BDH2 or HSD11B1L or SDR9C7 or SDR16C5 or HSD11B2 or SDR42E2 or SDR42E1 or WWOX or AKR1C1 or ADH5 or AKR1B10 or HSD17B11 or AKR1C4 or HSD17B8 or AKR1B15 or RDH14 Closed in the default model.

20. Acetate Coenzyme A Ligase (ADP-Forming), EC 6.2.1.13
   ATP + CoA + propanoate → ADP + Pi + propanoyl-CoA  (cytosol)
   Genes: ACSS2
   Evidence: PMID 10843999

21. Formation of 2-Methyl-3-Hydroxy-Valerate
   H+ + NADH + 2-Methyl-3-Oxo-Valerate ⇌ NAD+ + 2-Methyl-3-Hydroxy-Valerate  (cytosol)

Subsystem: Propanoate metabolism